Generated by homology with MetaCyc database (JunGeng/Microbiota-D3): genome-scale metabolic model of Fusobacterium mortiferum ATCC 9817
File Fusobacterium_mortiferum_ATCC_9817_Metacyc.xml in the GitHub repository JunGeng/Microbiota-D3.
This file was generated using the exportModel function in RAVEN Toolbox 2.0 and OutputSBML in libSBML

The model has 744 reactions, 988 metabolites and 740 genes. Metabolites by compartment: system 988.

Subsystems (reactions, genes):
- Reactions with no subsystem: 266, 309
- tRNA charging: 20, 21
- cob(II)yrinate a,c-diamide biosynthesis I (early cobalt insertion): 14, 11
- Bifidobacterium shunt: 11, 17
- heterolactic fermentation: 11, 17
- flavin biosynthesis I (bacteria and plants): 9, 6
- glycolysis III (from glucose): 9, 13
- glycolysis I (from glucose 6-phosphate): 9, 9
- palmitate biosynthesis II (bacteria and plants): 9, 3
- purine nucleobases degradation II (anaerobic): 8, 11
- UDP-N-acetylmuramoyl-pentapeptide biosynthesis II (lysine-containing): 8, 8
- anhydromuropeptides recycling I: 8, 7
- formaldehyde assimilation III (dihydroxyacetone cycle): 8, 8
- gluconeogenesis I: 8, 8
- glycolysis II (from fructose 6-phosphate): 8, 8
- palmitate biosynthesis I (animals and fungi): 8, 2
- folate transformations II: 7, 7
- flavin biosynthesis III (fungi): 7, 5
- glycolysis IV (plant cytosol): 7, 7
- 3-hydroxypropanoate/4-hydroxybutanate cycle: 7, 8
- gluconeogenesis II (Methanobacterium thermoautotrophicum): 7, 10
- Calvin-Benson-Bassham cycle: 7, 7
- Rubisco shunt: 7, 7
- pyruvate fermentation to butanol I: 6, 14
- methylerythritol phosphate pathway I: 6, 8
- N10-formyl-tetrahydrofolate biosynthesis: 6, 6
- folate transformations I: 6, 6
- UDP-N-acetylmuramoyl-pentapeptide biosynthesis I (meso-diaminopimelate containing): 6, 6
- gluconeogenesis III: 6, 6
- glycerol degradation to butanol: 6, 6
- superpathway of glucose and xylose degradation: 6, 8
- mixed acid fermentation: 6, 5
- UMP biosynthesis III: 6, 7
- L-lysine biosynthesis I: 6, 6
- L-lysine biosynthesis II: 6, 6
- L-lysine biosynthesis VI: 6, 6
- lipid IVA biosynthesis: 6, 6
- UDP-N-acetyl-D-glucosamine biosynthesis I: 5, 4
- D-galacturonate degradation I: 5, 6
- Entner-Doudoroff pathway III (semi-phosphorylative): 5, 6
- inosine-5'-phosphate biosynthesis I: 5, 4
- reductive acetyl coenzyme A pathway I (homoacetogenic bacteria): 5, 5
- flavin biosynthesis II (archaea): 5, 5
- molybdenum cofactor biosynthesis: 5, 5
- methylerythritol phosphate pathway II: 5, 7
- pyrimidine deoxyribonucleotides de novo biosynthesis I: 5, 5
- superpathway of pyrimidine deoxyribonucleotides de novo biosynthesis (E. coli): 5, 5
- pyrimidine deoxyribonucleotides biosynthesis from CTP: 5, 5
- UMP biosynthesis I: 5, 5
- UMP biosynthesis II: 5, 5
- L-lysine biosynthesis III: 5, 5
- L-lysine fermentation to acetate and butanoate: 5, 7
- pyruvate fermentation to butanoate: 5, 10
- pyruvate fermentation to hexanol (engineered): 5, 7
- formaldehyde assimilation II (assimilatory RuMP Cycle): 5, 5
- glycolysis V (Pyrococcus): 5, 5
- thiamine salvage IV (yeast): 5, 3
- UDP-N-acetyl-D-glucosamine biosynthesis II: 4, 8
- NAD de novo biosynthesis I (from aspartate): 4, 4
- pyruvate fermentation to butanol II (engineered): 4, 7
- 4-deoxy-L-threo-hex-4-enopyranuronate degradation: 4, 5
- D-fructuronate degradation: 4, 5
- CMP-3-deoxy-D-manno-octulosonate biosynthesis: 4, 4
- inosine-5'-phosphate biosynthesis II: 4, 3
- inosine-5'-phosphate biosynthesis III: 4, 4
- guanosine ribonucleotides de novo biosynthesis: 4, 4
- formaldehyde assimilation I (serine pathway): 4, 4
- purine nucleobases degradation I (anaerobic): 4, 3
- toxoflavin biosynthesis: 4, 3
- 5-aminoimidazole ribonucleotide biosynthesis I: 4, 4
- CDP-diacylglycerol biosynthesis III: 4, 4
- L-citrulline biosynthesis: 4, 5
- ppGpp biosynthesis: 4, 2
- UDP-N-acetyl-D-galactosamine biosynthesis II: 4, 8
- sucrose biosynthesis II: 4, 8
- stachyose degradation: 4, 5
- sucrose degradation II (sucrose synthase): 4, 6
- type I lipoteichoic acid biosynthesis (S. aureus): 4, 4
- Entner-Doudoroff pathway II (non-phosphorylative): 4, 7
- Entner-Doudoroff pathway I: 4, 5
- sucrose biosynthesis I (from photosynthesis): 4, 5
- 3-hydroxypropanoate cycle: 4, 5
- C4 photosynthetic carbon assimilation cycle, PEPCK type: 4, 4
- glyoxylate assimilation: 4, 5
- L-isoleucine biosynthesis I (from threonine): 4, 5
- ADP-L-glycero-beta-D-manno-heptose biosynthesis: 4, 4
- thiazole biosynthesis I (facultative anaerobic bacteria): 4, 6
- pyrimidine deoxyribonucleotides de novo biosynthesis III: 4, 4
- pyrimidine deoxyribonucleotides de novo biosynthesis IV: 4, 4
- siroheme biosynthesis: 4, 1
- L-isoleucine biosynthesis II: 4, 4
- L-isoleucine biosynthesis III: 4, 5
- UDP-N-acetyl-beta-L-quinovosamine biosynthesis: 4, 3
- coenzyme A biosynthesis I (prokaryotic): 4, 3
- UDP-N-acetylmuramoyl-pentapeptide biosynthesis III (meso-diaminopimelate containing): 4, 4
- chorismate biosynthesis from 3-dehydroquinate: 4, 4
- acetylene degradation: 4, 3
- ethanolamine utilization: 4, 3
- superpathway of fermentation (Chlamydomonas reinhardtii): 4, 3
- anaerobic energy metabolism (invertebrates, cytosol): 4, 4
- oleate biosynthesis IV (anaerobic): 4, 2
- L-glutamate degradation V (via hydroxyglutarate): 4, 6
- pyruvate fermentation to acetone: 4, 7
- gallate degradation III (anaerobic): 4, 6
- (5Z)-dodecenoate biosynthesis I: 4, 4
- (5Z)-dodecenoate biosynthesis II: 4, 4
- palmitoleate biosynthesis I (from (5Z)-dodec-5-enoate): 4, 2
- 8-amino-7-oxononanoate biosynthesis I: 4, 2
- 1-butanol autotrophic biosynthesis (engineered): 4, 5
- pentose phosphate pathway (non-oxidative branch): 4, 4
- type IV lipoteichoic acid biosynthesis (S. pneumoniae): 4, 6
- thiamine formation from pyrithiamine and oxythiamine (yeast): 4, 2
- nicotine biosynthesis: 3, 3
- superpathway of nicotine biosynthesis: 3, 3
- 3,6-anhydro-alpha-L-galactopyranose degradation: 3, 4
- CMP-8-amino-3,8-dideoxy-D-manno-octulosonate biosynthesis: 3, 3
- adenosine nucleotides degradation I: 3, 2
- adenine salvage: 3, 4
- L-methionine biosynthesis IV (archaea): 3, 3
- all-trans-farnesol biosynthesis: 3, 2
- 5-aminoimidazole ribonucleotide biosynthesis II: 3, 4
- superpathway of 5-aminoimidazole ribonucleotide biosynthesis: 3, 4
- glucosylglycerol biosynthesis: 3, 3
- L-Ndelta-acetylornithine biosynthesis: 3, 3
- L-proline biosynthesis I: 3, 3
- L-proline biosynthesis III: 3, 3
- nitrate reduction VI (assimilatory): 3, 3
- partial TCA cycle (obligate autotrophs): 3, 3
- 2-acetamido-4-amino-2,4,6-trideoxy-alpha-D-galactosyl-diphospho-ditrans,octacis-undecaprenol biosynthesis: 3, 3
- 1,3-propanediol biosynthesis (engineered): 3, 7
- glycogen degradation I: 3, 7
- sucrose degradation III (sucrose invertase): 3, 9
- starch biosynthesis: 3, 3
- C4 photosynthetic carbon assimilation cycle, NAD-ME type: 3, 3
- D-galactose degradation I (Leloir pathway): 3, 3
- D-galactose degradation V (Leloir pathway): 3, 3
- methylaspartate cycle: 3, 4
- sucrose degradation I (sucrose phosphotransferase): 3, 6
- sucrose degradation IV (sucrose phosphorylase): 3, 5
- formate assimilation into 5,10-methylenetetrahydrofolate: 3, 2
- tRNA-uridine 2-thiolation (bacteria): 3, 3
- thiazole biosynthesis II (aerobic bacteria): 3, 5
- pyrimidine deoxyribonucleotides de novo biosynthesis II: 3, 3
- pyrimidine deoxyribonucleotide phosphorylation: 3, 2
- dTDP-D-forosamine biosynthesis: 3, 3
- dTDP-D-olivose, dTDP-D-oliose and dTDP-D-mycarose biosynthesis: 3, 3
- dTDP-L-olivose biosynthesis: 3, 3
- dTDP-beta-L-digitoxose biosynthesis: 3, 3
- factor 430 biosynthesis: 3, 1
- coenzyme A biosynthesis II (eukaryotic): 3, 3
- 2'-deoxy-alpha-D-ribose 1-phosphate degradation: 3, 4
- teichuronic acid biosynthesis (B. subtilis 168): 3, 4
- pyrimidine ribonucleosides salvage I: 3, 2
- UTP and CTP de novo biosynthesis: 3, 3
- adenosylcobinamide-GDP biosynthesis from cobyrinate a,c-diamide: 3, 4
- bile acids degradation: 3, 2
- L-arginine biosynthesis I (via L-ornithine): 3, 5
- L-arginine biosynthesis II (acetyl cycle): 3, 5
- L-arginine biosynthesis III (via N-acetyl-L-citrulline): 3, 5
- L-arginine biosynthesis IV (archaebacteria): 3, 5
- urea cycle: 3, 3
- adenosine ribonucleotides de novo biosynthesis: 3, 3
- D-galactosamine and N-acetyl-D-galactosamine degradation: 3, 7
- N-acetyl-D-galactosamine degradation: 3, 7
- pyruvate fermentation to ethanol III: 3, 5
- crotonate fermentation (to acetate and cyclohexane carboxylate): 3, 3
- glutaryl-CoA degradation: 3, 3
- isopropanol biosynthesis (engineered): 3, 6
- fatty acid elongation -- saturated: 3, 3
- photosynthetic 3-hydroxybutanoate biosynthesis (engineered): 3, 3
- fatty acid biosynthesis initiation I: 3, 4
- octanoyl-[acyl-carrier protein] biosynthesis (mitochondria, yeast): 3, 3
- pentose phosphate pathway (partial): 3, 3
- pyridine nucleotide cycling (plants): 3, 3
- NAD/NADH phosphorylation and dephosphorylation: 3, 3
- queuosine biosynthesis: 3, 3
- galactitol degradation: 3, 7
- pyruvate fermentation to propanoate II (acrylate pathway): 2, 1
- CMP-legionaminate biosynthesis I: 2, 2
- UDP-N-acetyl-D-galactosamine biosynthesis III: 2, 2
- D-glucosaminate degradation: 2, 3
- Kdo transfer to lipid IVA I: 2, 1
- inosine 5'-phosphate degradation: 2, 2
- ketogenesis: 2, 2
- L-methionine biosynthesis I: 2, 3
- adenosine nucleotides degradation II: 2, 1
- tetrahydrofolate biosynthesis: 2, 2
- 6-hydroxymethyl-dihydropterin diphosphate biosynthesis I: 2, 2
- 6-hydroxymethyl-dihydropterin diphosphate biosynthesis III (Chlamydia): 2, 2
- 6-hydroxymethyl-dihydropterin diphosphate biosynthesis IV (Plasmodium): 2, 2
- tRNA-uridine 2-thiolation (yeast mitochondria): 2, 2
- bisabolene biosynthesis (engineered): 2, 1
- stellatic acid biosynthesis: 2, 1
- trans, trans-farnesyl diphosphate biosynthesis: 2, 1
- purine deoxyribonucleosides salvage: 2, 2
- folate polyglutamylation: 2, 2
- glycine betaine degradation I: 2, 3
- photorespiration: 2, 2
- muropeptide degradation: 2, 2
- CDP-diacylglycerol biosynthesis I: 2, 2
- CDP-diacylglycerol biosynthesis II: 2, 2
- L-ornithine biosynthesis II: 2, 2
- UDP-yelosamine biosynthesis: 2, 2
- N-acetylglucosamine degradation I: 2, 2
- chitin derivatives degradation: 2, 2
- GDP-glucose biosynthesis: 2, 6
- glucose and glucose-1-phosphate degradation: 2, 6
- trehalose degradation V: 2, 6
- UDP-alpha-D-glucose biosynthesis I: 2, 2
- glycogen biosynthesis I (from ADP-D-Glucose): 2, 2
- 2-O-alpha-mannosyl-D-glycerate degradation: 2, 2
- ribose phosphorylation: 2, 2
- anhydromuropeptides recycling II: 2, 2
- tetrahydrofolate salvage from 5,10-methenyltetrahydrofolate: 2, 2
- C4 photosynthetic carbon assimilation cycle, NADP-ME type: 2, 2
- D-galactose detoxification: 2, 2
- TCA cycle III (animals): 2, 2
- incomplete reductive TCA cycle: 2, 5
- reductive TCA cycle I: 2, 5
- reductive TCA cycle II: 2, 5
- L-methionine degradation II: 2, 3
- GDP-D-glycero-alpha-D-manno-heptose biosynthesis: 2, 2
- flavin biosynthesis IV (mammalian): 2, 1
- polymyxin resistance: 2, 2
- biotin biosynthesis from 8-amino-7-oxononanoate II: 2, 2
- dTDP-3-acetamido-3,6-dideoxy-alpha-D-glucose biosynthesis: 2, 2
- dTDP-3-acetamido-alpha-D-fucose biosynthesis: 2, 2
- dTDP-4-O-demethyl-beta-L-noviose biosynthesis: 2, 2
- dTDP-6-deoxy-alpha-D-allose biosynthesis: 2, 2
- dTDP-D-beta-fucofuranose biosynthesis: 2, 2
- dTDP-D-desosamine biosynthesis: 2, 2
- dTDP-D-ravidosamine and dTDP-4-acetyl-D-ravidosamine biosynthesis: 2, 2
- dTDP-L-daunosamine biosynthesis: 2, 2
- dTDP-L-megosamine biosynthesis: 2, 2
- dTDP-L-mycarose biosynthesis: 2, 2
- dTDP-L-rhamnose biosynthesis: 2, 2
- dTDP-N-acetylthomosamine biosynthesis: 2, 2
- dTDP-N-acetylviosamine biosynthesis: 2, 2
- dTDP-alpha-D-mycaminose biosynthesis: 2, 2
- dTDP-beta-L-4-epi-vancosamine biosynthesis: 2, 2
- L-isoleucine biosynthesis IV: 2, 2
- CMP-pseudaminate biosynthesis: 2, 2
- UDP-N-acetyl-beta-L-fucosamine biosynthesis: 2, 2
- bile acid biosynthesis, neutral pathway: 2, 1
- nucleoside and nucleotide degradation (archaea): 2, 2
- pyrimidine ribonucleosides degradation: 2, 2
- pyrimidine deoxyribonucleosides salvage: 2, 2
- adenosylcobinamide-GDP salvage from cobinamide I: 2, 1
- adenosylcobinamideGDP salvage from cobinamide II: 2, 2
- superpathway of adenosylcobalamin salvage from cobinamide I: 2, 1
- superpathway of adenosylcobalamin salvage from cobinamide II: 2, 2
- glycocholate metabolism (bacteria): 2, 2
- CMP phosphorylation: 2, 2
- cardiolipin biosynthesis I: 2, 2
- indole-3-acetate biosynthesis II: 2, 1
- 3-dehydroquinate biosynthesis II (archaea): 2, 2
- L-homoserine biosynthesis: 2, 2
- ectoine biosynthesis: 2, 2
- grixazone biosynthesis: 2, 2
- norspermidine biosynthesis: 2, 2
- spermidine biosynthesis II: 2, 2
- L-glutamate degradation II: 2, 2
- L-asparagine degradation III (mammalian): 2, 2
- nitric oxide biosynthesis II (mammals): 2, 2
- L-arginine degradation VI (arginase 2 pathway): 2, 2
- ethanol degradation I: 2, 1
- pyruvate fermentation to ethanol I: 2, 1
- N-acetylneuraminate and N-acetylmannosamine degradation I: 2, 3
- protein O-glycosylation (Neisseria): 2, 2
- (R)- and (S)-3-hydroxybutanoate biosynthesis (engineered): 2, 2
- 2-methylpropene degradation: 2, 2
- acetoacetate degradation (to acetyl CoA): 2, 3
- acetyl-CoA fermentation to butanoate II: 2, 4
- methyl tert-butyl ether degradation: 2, 2
- L-valine biosynthesis: 2, 2
- pyruvate fermentation to isobutanol (engineered): 2, 2
- acetate and ATP formation from acetyl-CoA I: 2, 2
- methanogenesis from acetate: 2, 2
- pyruvate fermentation to acetate II: 2, 2
- pyruvate fermentation to acetate IV: 2, 2
- S-methyl-5'-thioadenosine degradation I: 2, 2
- 3-methylbutanol biosynthesis (engineered): 2, 2
- L-leucine biosynthesis: 2, 2
- cis-vaccenate biosynthesis: 2, 2
- 4-aminobutanoate degradation V: 2, 4
- succinate fermentation to butanoate: 2, 4
- ethylene biosynthesis V (engineered): 2, 2
- 2,4-dinitrotoluene degradation: 2, 1
- biotin-carboxyl carrier protein assembly: 2, 3
- cob(II)yrinate a,c-diamide biosynthesis II (late cobalt incorporation): 2, 1
- chondroitin sulfate degradation I (bacterial): 2, 1
- L-selenocysteine biosynthesis I (bacteria): 2, 2
- L-selenocysteine biosynthesis II (archaea and eukaryotes): 2, 2
- poly(ribitol phosphate) wall teichoic acid biosynthesis I (B. subtilis): 2, 2
- poly(ribitol phosphate) wall teichoic acid biosynthesis II (S. aureus): 2, 2
- (R)-cysteate degradation: 2, 2
- tetrapyrrole biosynthesis I (from glutamate): 2, 2
- glutaminyl-tRNAgln biosynthesis via transamidation: 2, 3
- NAD salvage pathway III (to nicotinamide riboside): 2, 1
- NAD phosphorylation and dephosphorylation: 2, 2
- peptidoglycan biosynthesis II (staphylococci): 2, 1
- aerobic respiration I (cytochrome c): 2, 2
- aerobic respiration III (alternative oxidase pathway): 2, 2
- Arg/N-end rule pathway (eukaryotic): 2, 1
- NAD biosynthesis from 2-amino-3-carboxymuconate semialdehyde: 2, 2
- 4-amino-2-methyl-5-diphosphomethylpyrimidine biosynthesis (yeast): 2, 2
- hydroxymethylpyrimidine salvage: 2, 1
- thiamine salvage II: 2, 2
- thiamine diphosphate biosynthesis IV (eukaryotes): 2, 2
- lactose and galactose degradation I: 2, 6
- chitin biosynthesis: 2, 2
- peptidoglycan biosynthesis I (meso-diaminopimelate containing): 2, 2
- NAD salvage pathway II (PNC IV cycle): 2, 2
- NAD salvage pathway I (PNC VI cycle): 2, 2
- NAD salvage pathway V (PNC V cycle): 2, 2
- formaldehyde oxidation VII (THF pathway): 2, 1
- L-glutamate degradation VI (to pyruvate): 2, 3
- hydrogen sulfide biosynthesis II (mammalian): 1, 4
- L-lactaldehyde degradation (anaerobic): 1, 1
- butanol and isobutanol biosynthesis (engineered): 1, 4
- Entner-Doudoroff shunt: 1, 2
- Kdo transfer to lipid IVA II: 1, 1
- L-tryptophan degradation IV (via indole-3-lactate): 1, 1
- L-tryptophan degradation XIII (Stickland reaction): 1, 1
- adenine and adenosine salvage III: 1, 1
- bacimethrin and bacimethrin pyrophosphate biosynthesis: 1, 1
- L-serine biosynthesis II: 1, 1
- [2Fe-2S] iron-sulfur cluster biosynthesis: 1, 1
- 4-hydroxybenzoate biosynthesis I (eukaryotes): 1, 1
- L-tyrosine degradation V (Stickland reaction): 1, 1
- L-leucine degradation I: 1, 1
- mevalonate degradation: 1, 1
- L-methionine biosynthesis III: 1, 1
- L-methionine salvage from L-homocysteine: 1, 1
- caffeine degradation III (bacteria, via demethylation): 1, 1
- guanosine nucleotides degradation I: 1, 1
- guanosine nucleotides degradation II: 1, 1
- guanosine nucleotides degradation III: 1, 1
- theophylline degradation: 1, 1
- tetrahydromethanopterin biosynthesis: 1, 1
- 6-hydroxymethyl-dihydropterin diphosphate biosynthesis II (Methanocaldococcus): 1, 1
- 6-hydroxymethyl-dihydropterin diphosphate biosynthesis V (Pyrococcus): 1, 1
- beta-D-galactosaminyl-(1rarr3)-N-acetyl-alpha-D-galactosamine biosynthesis: 1, 1
- guanine and guanosine salvage: 1, 1
- guanine and guanosine salvage II: 1, 1
- drosopterin and aurodrosopterin biosynthesis: 1, 1
- erythro-tetrahydrobiopterin biosynthesis I: 1, 1
- erythro-tetrahydrobiopterin biosynthesis II: 1, 1
- preQ0 biosynthesis: 1, 1
- tetrahydromonapterin biosynthesis: 1, 1
- threo-tetrahydrobiopterin biosynthesis: 1, 1
- (3R)-linalool biosynthesis: 1, 1
- (3S)-linalool biosynthesis: 1, 1
- geranyl diphosphate biosynthesis: 1, 1
- ipsdienol biosynthesis: 1, 1
- linalool biosynthesis I: 1, 1
- mono-trans, poly-cis decaprenyl phosphate biosynthesis: 1, 1
- viridicatumtoxin biosynthesis: 1, 1
- glycine betaine degradation II (mammalian): 1, 1
- glycine biosynthesis I: 1, 1
- chitobiose degradation: 1, 4
- ethylene glycol degradation: 1, 1
- glycerol degradation I: 1, 1
- L-glutamate biosynthesis III: 1, 1
- nitrate reduction V (assimilatory): 1, 1
- L-glutamine degradation I: 1, 2
- beta-D-glucuronide and D-glucuronate degradation: 1, 1
- chitin degradation I (archaea): 1, 1
- trehalose degradation I (low osmolarity): 1, 5
- trehalose degradation II (cytosolic): 1, 5
- trehalose degradation IV: 1, 5
- sulfoquinovose degradation I: 1, 1
- D-galactarate degradation I: 1, 1
- D-glucarate degradation I: 1, 1
- glycolate and glyoxylate degradation I: 1, 1
- CO2 fixation into oxaloacetate (anaplerotic): 1, 1
- cyanate degradation: 1, 1
- pectin degradation II: 1, 1
- TCA cycle I (prokaryotic): 1, 1
- TCA cycle II (plants and fungi): 1, 1
- TCA cycle IV (2-oxoglutarate decarboxylase): 1, 1
- TCA cycle V (2-oxoglutarate:ferredoxin oxidoreductase): 1, 1
- TCA cycle VII (acetate-producers): 1, 1
- TCA cycle VIII (helicobacter): 1, 1
- anaerobic energy metabolism (invertebrates, mitochondrial): 1, 1
- pyruvate fermentation to propanoate I: 1, 1
- superpathway of glyoxylate cycle and fatty acid degradation: 1, 1
- D-serine degradation: 1, 2
- L-cysteine degradation II: 1, 2
- L-methionine biosynthesis II (plants): 1, 2
- L-serine degradation: 1, 2
- L-tryptophan degradation II (via pyruvate): 1, 2
- felinine and 3-methyl-3-sulfanylbutan-1-ol biosynthesis: 1, 2
- glutathione-mediated detoxification I: 1, 2
- L-cysteine biosynthesis III (from L-homocysteine): 1, 2
- L-threonine degradation I: 1, 2
- hypoglycin biosynthesis: 1, 2
- fucose degradation: 1, 2
- lactate biosynthesis (archaea): 1, 2
- D-sorbitol degradation I: 1, 3
- mannitol cycle: 1, 3
- sucrose degradation VII (sucrose 3-dehydrogenase): 1, 3
- methyl phomopsenoate biosynthesis: 1, 1
- monoacylglycerol metabolism (yeast): 1, 1
- carbon tetrachloride degradation II: 1, 1
- L-alanine biosynthesis III: 1, 1
- tRNA-uridine 2-thiolation (cytoplasmic): 1, 1
- tRNA-uridine 2-thiolation (mammalian mitochondria): 1, 1
- tRNA-uridine 2-thiolation (thermophilic bacteria): 1, 1
- D-allose degradation: 1, 1
- pyridoxal 5'-phosphate biosynthesis I: 1, 3
- pyrimidine deoxyribonucleotides dephosphorylation: 1, 1
- CMP-diacetamido-8-epilegionaminic acid biosynthesis: 1, 1
- superpathway of UDP-N-acetylglucosamine-derived O-antigen building blocks biosynthesis: 1, 1
- CMP-N-acetylneuraminate biosynthesis I (eukaryotes): 1, 1
- CMP-N-acetylneuraminate biosynthesis II (bacteria): 1, 1
- phosphatidate metabolism, as a signaling molecule: 1, 1
- guanosine deoxyribonucleotides de novo biosynthesis I: 1, 1
- guanosine deoxyribonucleotides de novo biosynthesis II: 1, 1
- alginate degradation: 1, 1
- D-arabinose degradation I: 1, 2
- N6-L-threonylcarbamoyladenosine37-modified tRNA biosynthesis: 1, 1
- pyrimidine ribonucleosides salvage II: 1, 1
- pyrimidine deoxyribonucleosides degradation: 1, 1
- homocysteine and cysteine interconversion: 1, 1
- UTP and CTP dephosphorylation I: 1, 1
- UTP and CTP dephosphorylation II: 1, 1
- choline-O-sulfate degradation: 1, 1
- tunicamycin biosynthesis: 1, 1
- indole glucosinolate activation (herbivore attack): 1, 1
- indole-3-acetate biosynthesis V (bacteria and fungi): 1, 1
- lactose degradation III: 1, 1
- L-asparagine degradation I: 1, 1
- superpathway of L-aspartate and L-asparagine biosynthesis: 1, 1
- L-asparagine biosynthesis II: 1, 1
- parathion degradation: 1, 1
- L-arginine degradation I (arginase pathway): 1, 1
- L-arginine degradation VII (arginase 3 pathway): 1, 1
- putrescine biosynthesis IV: 1, 1
- superpathway of dTDP-glucose-derived O-antigen building blocks biosynthesis: 1, 1
- melibiose degradation: 1, 2
- allantoin degradation to ureidoglycolate II (ammonia producing): 1, 1
- acetaldehyde biosynthesis I: 1, 1
- chitin degradation to ethanol: 1, 1
- ethanol degradation II: 1, 1
- pyruvate fermentation to ethanol II: 1, 1
- L-alanine biosynthesis I: 1, 1
- L-alanine degradation I: 1, 1
- L-alanine biosynthesis II: 1, 1
- L-alanine degradation II (to D-lactate): 1, 1
- L-alanine degradation III: 1, 1
- (aminomethyl)phosphonate degradation: 1, 1
- adenine and adenosine salvage I: 1, 1
- adenine and adenosine salvage II: 1, 1
- glyphosate degradation III: 1, 1
- L-cysteine biosynthesis VI (from L-methionine): 1, 1
- S-adenosyl-L-methionine cycle I: 1, 1
- autoinducer AI-2 biosynthesis I: 1, 1
- autoinducer AI-2 biosynthesis II (Vibrio): 1, 1
- N-acetylneuraminate and N-acetylmannosamine degradation II: 1, 1
- L-homocysteine biosynthesis: 1, 1
- ethylmalonyl-CoA pathway: 1, 1
- isoprene biosynthesis II (engineered): 1, 1
- ketolysis: 1, 1
- mevalonate pathway I: 1, 1
- mevalonate pathway II (archaea): 1, 1
- mevalonate pathway III (archaea): 1, 1
- polyhydroxybutanoate biosynthesis: 1, 1
- pyruvate fermentation to (R)-acetoin I: 1, 1
- pyruvate fermentation to (R)-acetoin II: 1, 1
- pyruvate fermentation to (S)-acetoin: 1, 1
- protein N-glycosylation (bacterial): 1, 2
- glycine degradation (Stickland reaction): 1, 1
- 2-aminoethylphosphonate degradation I: 1, 1
- 2-hydroxypenta-2,4-dienoate degradation: 1, 1
- L-threonine degradation IV: 1, 1
- triethylamine degradation: 1, 1
- UDP-N,N'-diacetylbacillosamine biosynthesis: 1, 1
- UDP-N-acetyl-alpha-D-fucosamine biosynthesis: 1, 1
- UDP-N-acetyl-alpha-D-quinovosamine biosynthesis: 1, 1
- 8-amino-7-oxononanoate biosynthesis III: 1, 1
- S-methyl-5-thio-alpha-D-ribose 1-phosphate degradation I: 1, 1
- S-methyl-5-thio-alpha-D-ribose 1-phosphate degradation II: 1, 1
- D-serine metabolism: 1, 1
- vancomycin resistance II: 1, 1
- trans-4-hydroxy-L-proline degradation I: 1, 1
- triclosan resistance: 1, 1
- uracil degradation III: 1, 1
- citrate degradation: 1, 1
- fatty acid biosynthesis initiation II: 1, 1
- superpathway of fatty acid biosynthesis initiation (E. coli): 1, 1
- D-xylose degradation IV: 1, 1
- ethylene glycol biosynthesis (engineered): 1, 1
- atrazine degradation I (aerobic): 1, 1
- atrazine degradation III: 1, 1
- 5-oxo-L-proline metabolism: 1, 1
- gondoate biosynthesis (anaerobic): 1, 1
- L-aspartate biosynthesis: 1, 1
- L-aspartate degradation I: 1, 1
- L-aspartate degradation II: 1, 1
- candicidin biosynthesis: 1, 2
- juvenile hormone III biosynthesis II: 1, 1
- nitrate reduction II (assimilatory): 1, 1
- fatty acid biosynthesis (plant mitochondria): 1, 1
- mupirocin biosynthesis: 1, 1
- alkane biosynthesis I: 1, 2
- dermatan sulfate degradation I (bacterial): 1, 1
- L-glutamate degradation VII (to butanoate): 1, 4
- pyruvate fermentation to acetate I: 1, 4
- pyruvate fermentation to acetate III: 1, 4
- pyruvate fermentation to acetate VI: 1, 4
- pyruvate fermentation to acetate VII: 1, 4
- reductive monocarboxylic acid cycle: 1, 4
- heptadecane biosynthesis: 1, 2
- pyridoxal 5'-phosphate salvage II (plants): 1, 4
- triacylglycerol degradation: 1, 1
- methanofuran biosynthesis: 1, 1
- thioredoxin pathway: 1, 2
- 3-dehydroquinate biosynthesis I: 1, 1
- gallate biosynthesis: 1, 1
- quinate degradation I: 1, 1
- quinate degradation II: 1, 1
- biotin biosynthesis from 8-amino-7-oxononanoate I: 1, 1
- alpha-dystroglycan glycosylation: 1, 1
- juvenile hormone III biosynthesis I: 1, 1
- fatty acid beta-oxidation (peroxisome, yeast): 1, 1
- fatty acid beta-oxidation VI (peroxisome): 1, 1
- polyhydroxydecanoate biosynthesis: 1, 1
- unsaturated, even numbered fatty acid beta-oxidation: 1, 1
- 4-coumarate degradation (anaerobic): 1, 1
- 4-ethylphenol degradation (anaerobic): 1, 1
- phenol degradation II (anaerobic): 1, 1
- coenzyme M biosynthesis II: 1, 1
- sulfolactate degradation III: 1, 1
- citrate lyase activation: 1, 1
- salinosporamide A biosynthesis: 1, 1
- sulfur reduction III: 1, 5
- cytidine-5'-diphosphate-glycerol biosynthesis: 1, 1
- indole-3-acetate biosynthesis IV (bacteria): 1, 1
- sulfolactate degradation I: 1, 1
- glutathione-mediated detoxification II: 1, 3
- gamma-glutamyl cycle: 1, 2
- glutathione degradation (DUG pathway - yeast): 1, 2
- limonene degradation III (to perillate): 1, 6
- cis-zeatin biosynthesis: 1, 1
- indole-3-acetate activation I: 1, 1
- L-homomethionine biosynthesis: 1, 1
- L-lysine biosynthesis IV: 1, 3
- L-lysine biosynthesis V: 1, 3
- L-lysine degradation II (L-pipecolate pathway): 1, 3
- L-lysine degradation V: 1, 3
- L-lysine degradation XI (mammalian): 1, 3
- staphylopine biosynthesis: 1, 1
- fructose degradation: 1, 1
- Fe(II) oxidation: 1, 1
- NADH to cytochrome bd oxidase electron transfer I: 1, 1
- NADH to cytochrome bo oxidase electron transfer I: 1, 1
- ATP biosynthesis: 1, 3
- long chain fatty acid ester synthesis (engineered): 1, 1
- 5-methoxy-6-methylbenzimidazolyl adenosylcobamide biosynthesis from adenosylcobinamide-GDP: 1, 1
- 5-hydroxybenzimidazolyl adenosylcobamide biosynthesis from adenosylcobinamide-GDP: 1, 1
- acrylate degradation: 1, 1
- methylglyoxal degradation IV: 1, 1
- methylglyoxal degradation V: 1, 1
- L-phenylalanine degradation IV (mammalian, via side chain): 1, 1
- L-phenylalanine degradation VI (Stickland reaction): 1, 1
- coenzyme B/coenzyme M regeneration IV (H2-dependent): 1, 2
- 8-methylmenaquinone biosynthesis: 1, 1
- jasmonoyl-L-isoleucine inactivation: 1, 5
- ectoine degradation: 1, 1
- aerobic respiration II (cytochrome c) (yeast): 1, 1
- succinate to cytochrome bd oxidase electron transfer: 1, 1
- succinate to cytochrome bo oxidase electron transfer: 1, 1
- S-methyl-5'-thioadenosine degradation III: 1, 1
- 5,6-dimethylbenzimidazole biosynthesis I (aerobic): 1, 1
- roseoflavin biosynthesis: 1, 1
- oleandomycin activation/inactivation: 1, 2
- pyridoxal 5'-phosphate biosynthesis II: 1, 1
- dissimilatory sulfate reduction I (to hydrogen sufide)): 1, 2
- superpathway of tetrathionate reduction (Salmonella typhimurium): 1, 2
- superpathway of thiosulfate metabolism (Desulfovibrio sulfodismutans): 1, 2
- D-xylose degradation I: 1, 1
- pyrimidine nucleobases salvage I: 1, 1
- di-trans,poly-cis-undecaprenyl phosphate biosynthesis: 1, 1
- UDP-alpha-D-glucuronate biosynthesis (from UDP-glucose): 1, 2
- UDP-alpha-D-galactose biosynthesis: 1, 1
- colanic acid building blocks biosynthesis: 1, 1
- mycolyl-arabinogalactan-peptidoglycan complex biosynthesis: 1, 1
- superpathway of UDP-glucose-derived O-antigen building blocks biosynthesis: 1, 1
- L-ascorbate biosynthesis V: 1, 2
- UDP-alpha-D-galacturonate biosynthesis I (from UDP-D-glucuronate): 1, 2
- 2,5-xylenol and 3,5-xylenol degradation: 1, 2
- sucrose degradation V (sucrose alpha-glucosidase): 1, 1
- L-ornithine degradation II (Stickland reaction): 1, 1
- L-proline biosynthesis II (from arginine): 1, 1
- 4-amino-2-methyl-5-diphosphomethylpyrimidine biosynthesis: 1, 1
- L-cysteine biosynthesis IX (Trichomonas vaginalis): 1, 1
- L-serine biosynthesis I: 1, 1
- PRPP biosynthesis: 1, 1
- L-threonine degradation V: 1, 1
- fermentation to 2-methylbutanoate: 1, 1
- thiamine diphosphate biosynthesis III (Staphylococcus): 1, 1
- thiamine salvage III: 1, 1
- purine ribonucleosides degradation: 1, 2
- glycogen biosynthesis III (from alpha-maltose 1-phosphate): 1, 1
- glycogen degradation II: 1, 1
- starch degradation III: 1, 1
- starch degradation V: 1, 1
- streptomycin biosynthesis: 1, 1
- cardiolipin biosynthesis II: 1, 1
- cardiolipin biosynthesis III: 1, 1
- phosphatidylglycerol biosynthesis I (plastidic): 1, 1
- phosphatidylglycerol biosynthesis II (non-plastidic): 1, 1
- sulfoacetaldehyde degradation I: 1, 1
- sulfolactate degradation II: 1, 1
- 5,6-dimethylbenzimidazole biosynthesis II (anaerobic): 1, 1
- 1,5-anhydrofructose degradation: 1, 1
- D-sorbitol biosynthesis I: 1, 1
- GDP-mannose biosynthesis: 1, 1
- formaldehyde oxidation I: 1, 1
- sucrose biosynthesis III: 1, 1
- tetrapyrrole biosynthesis II (from glycine): 1, 1
- 2'-deoxymugineic acid phytosiderophore biosynthesis: 1, 1
- L-methionine degradation I (to L-homocysteine): 1, 1
- S-adenosyl-L-methionine biosynthesis: 1, 1
- S-adenosyl-L-methionine cycle II: 1, 1
- ethylene biosynthesis I (plants): 1, 1
- aliphatic glucosinolate biosynthesis, side chain elongation cycle: 1, 1
- aldoxime degradation: 1, 1
- NAD phosphorylation and transhydrogenation: 1, 1
- NAD/NADP-NADH/NADPH cytosolic interconversion (yeast): 1, 1
- NAD/NADP-NADH/NADPH mitochondrial interconversion (yeast): 1, 1
- S-methyl-5'-thioadenosine degradation IV: 1, 1
- nicotinate degradation III: 1, 1
- L-histidine degradation III: 1, 1
- hyaluronan degradation: 1, 1